One subsystem of YL44 (AGStecher/OMM12-Resource), a genome-scale metabolic model of Akkermansia muciniphila: 7 reactions and 2 genes.

1. L-Cysteine hydrogen-sulfide-lyase (deaminating; pyruvate-forming), EC 4.4.1.13, 4.4.1.6, 4.4.1.8
   H2O + L-Cysteine => H+ + Pyruvate + NH3 + H2S  (cytosol)
   Genes: QQR34081_1 or QQR34384_1

2. L-Cystine L-Cysteine-lyase (deaminating), EC 4.4.1.13, 4.4.1.6, 4.4.1.8
   H2O + L-Cystine <=> Pyruvate + NH3 + Thiocysteine  (cytosol)
   Genes: QQR34081_1 or QQR34384_1

3. Cystathionine L-homocysteine-lyase (deaminating), EC 4.4.1.13, 4.4.1.6, 4.4.1.8
   H2O + Cystathionine => Pyruvate + NH3 + Homocysteine  (cytosol)
   Genes: QQR34081_1 or QQR34384_1

4. Selenocystathionine L-homocysteine-lyase (deaminating), EC 4.4.1.13, 4.4.1.6, 4.4.1.8
   H2O + Selenocystathionine => Pyruvate + NH3 + Selenohomocysteine  (cytosol)
   Genes: QQR34081_1 or QQR34384_1

5. S-Alkyl-L-cysteine alkylthiol-lyase (deaminating), EC 4.4.1.13, 4.4.1.6, 4.4.1.8
   H2O + H+ + S-Alkyl-L-cysteine => Pyruvate + NH3 + Alkyl thiol  (cytosol)
   Genes: QQR34081_1 or QQR34384_1

6. RS-CH2-CH(NH3+)COO- thiol-lyase (deaminating), EC 4.4.1.13, 4.4.1.6, 4.4.1.8
   H2O + H+ + S-Aryl-L-cysteine => Pyruvate + NH3 + RSH  (cytosol)
   Genes: QQR34081_1 or QQR34384_1

7. L-cystathionine L-homocysteine-lyase (deaminating; pyruvate-forming), EC 4.4.1.13, 4.4.1.6, 4.4.1.8
   H2O + (2R)-2-azaniumyl-4-{[(2R)-2-azaniumyl-2-carboxylatoethyl]sulfanyl}butanoate => Pyruvate + NH3 + Homocysteine  (cytosol)
   Genes: QQR34081_1 or QQR34384_1

Subsystem: glucosinolate biosynthesis from pentahomomethionine